One subsystem of 342617.7 (emmamglass/PATHGENN), a genome-scale metabolic model of Streptococcus agalactiae CJB111: 17 reactions and 21 genes.
The model file names no subsystems; reactions are grouped by the subsystem or pathway that their identifiers have in BiGG, VMH, KEGG or MetaCyc, so a group may be only a fragment of its pathway.
Identifiers like sgc:A964_1726 are KEGG genes, often of other species, which seem to stand in for this genome's matching genes.

reaction | equation | compartment | EC | gene rule | PMID
D-Glycerate Dehydrogenase | NAD + Glycerate ⇌ Hydroxypyruvate + NADH + H+ | cytosol | 1.1.1.26, 1.1.1.29, 1.1.1.81 | sgc:A964_1726 | -
S-Aminomethyldihydrolipoylprotein:(6S)-Tetrahydrofolate Aminomethyltransferase (Ammonia-Forming) | S-Aminomethyldihydrolipoylprotein + Tetrahydrofolate ⇌ 5-10-Methylenetetrahydrofolate + Dihydrolipolprotein + NH3 | cytosol | 2.1.2.10 | led:BBK82_43710 | -
5,10-Methylenetetrahydrofolate:glycine hydroxymethyltransferase | L-Serine + Tetrahydrofolate ⇌ H2O + Glycine + 5-10-Methylenetetrahydrofolate | cytosol | 2.1.2.1 | sagm:BSA_11440 | -
Rxn0-5234.M.Chlamyexp.L-Allo-Threonine | L-Allothreonine ⇌ Glycine + Acetaldehyde | cytosol | 4.1.2.48, 4.1.2.49, 4.1.2.5 | sagm:BSA_18270 | -
Threonine Aldolase | L-Threonine ⇌ Glycine + Acetaldehyde | cytosol | 4.1.2.5 | sagm:BSA_18270 | -
dihydrolipoylprotein:NAD+ oxidoreductase | NAD + Dihydrolipolprotein ⇌ Lipoylprotein + NADH + H+ | cytosol | 1.8.1.4 | sag:SAG0881 or ckn:Calkro_1927 | -
R09800 | Ectoine + H2O ⇌ (2S)-2-acetamido-4-aminobutanoate | cytosol | 3.5.4.44 | gtn:GTNG_2272 or rel:REMIM1_PC00118 or vil:CFK37_11340 | -
Phosphoglycerate Dehydrogenase | NAD + 3-Phosphoglycerate ⇌ 3-Phosphonooxypyruvate + NADH + H+ | cytosol | 1.1.1.95 | sagm:BSA_16320 | -
3Php Transaminase | phosphoserine + 2-Oxoglutarate ⇌ L-Glutamate + 3-Phosphonooxypyruvate | cytosol | 2.6.1.52 | sagm:BSA_16340 | -
Aspartate Kinase | ATP + L-Aspartate ⇌ ADP + 4-Phospho-L-aspartate | cytosol | 2.7.2.4 | sag:SAG0339 | -
Aspartate-Semialdehyde Dehydrogenase | 4-Phospho-L-aspartate + NADPH + H+ ⇌ L-Aspartate4-semialdehyde + NADP + Phosphate | cytosol | 1.2.1.11 | sagm:BSA_11250 or kci:CKCE_0405 | -
Homoserine Dehydrogenase | L-Homoserine + NAD ⇌ NADH + H+ + L-Aspartate4-semialdehyde | cytosol | 1.1.1.3 | sagm:BSA_11890 | -
Homoserine Dehydrogenase | NADP + L-Homoserine ⇌ NADPH + H+ + L-Aspartate4-semialdehyde | cytosol | 1.1.1.3 | sagm:BSA_11890 | -
ATP:L-homoserine O-phosphotransferase | ATP + L-Homoserine → ADP + H+ + O-Phospho-L-homoserine | cytosol | 2.7.1.39 | sagl:GBS222_0950 | -
O-Phospho-L-homoserine phospho-lyase (adding water) | O-Phospho-L-homoserine + H2O → L-Threonine + Phosphate | cytosol | 4.2.3.1, 4.2.99.2 | sagm:BSA_880 | -
L-O-Phosphoserine phosphohydrolase | H2O + phosphoserine → Phosphate + L-Serine | cytosol | 3.1.3.3 | sag:SAG0625 or pdc:CDIF630_02014 | -
L-Serine Ammonia-Lyase | L-Serine → NH3 + Pyruvate | cytosol | 4.2.1.13, 4.3.1.17, 4.3.1.19 | sagm:BSA_21580 or sag:SAG2145 | -

Genes: sagm:BSA_11250, kci:CKCE_0405, sagm:BSA_21580, sag:SAG2145, sagm:BSA_880, sgc:A964_1726, led:BBK82_43710, gtn:GTNG_2272, rel:REMIM1_PC00118, vil:CFK37_11340, sagm:BSA_18270, sagm:BSA_16320, sag:SAG0339, sag:SAG0881, ckn:Calkro_1927, sagm:BSA_11890, sagm:BSA_16340, sagl:GBS222_0950, sag:SAG0625, pdc:CDIF630_02014, sagm:BSA_11440

Subsystem: Glycine, serine and threonine metabolism